TCA cycle VI (Helicobacter) in an organism or community that the file does not name
Subsystem of GCA_003086375-draft (mjrimon/Sulfolobus-panGEM), a genome-scale metabolic model of an organism or community that the file does not name. It holds 15 reactions and 4 genes.

- H2O + Acetyl-CoA + Oxaloacetate => H+ + CoA + Citrate in the cytosol. acetyl-CoA:oxaloacetate C-acetyltransferase (thioester-hydrolysing) (EC 2.3.3.3, 2.3.3.16, 2.3.3.1, 4.1.3.7), encoded by PVU70854.1.
- Citrate <=> Isocitrate in the cytosol. citrate hydroxymutase (EC 4.2.1.3, 4.2.1.4), encoded by PVU70996.1.
- Isocitrate <=> H2O + cis-Aconitate in the cytosol. isocitrate hydro-lyase (cis-aconitate-forming) (EC 4.2.1.3, 4.2.1.4), encoded by PVU70996.1.
- Citrate <=> H2O + cis-Aconitate in the cytosol. citrate hydro-lyase (cis-aconitate-forming) (EC 4.2.1.3, 4.2.1.4), encoded by PVU70996.1.
- D-threo-Isocitric acid <=> H2O + cis-Aconitate in the cytosol. isocitrate hydro-lyase (cis-aconitate-forming) (EC 4.2.1.3, 4.2.1.4), encoded by PVU70996.1.
- D-erythro-Isocitric acid <=> H2O + cis-Aconitate in the cytosol. isocitrate hydro-lyase (cis-aconitate-forming) (EC 4.2.1.3, 4.2.1.4), encoded by PVU70996.1.
- Citrate <=> D-threo-Isocitric acid in the cytosol. citrate hydroxymutase (EC 4.2.1.3, 4.2.1.4), encoded by PVU70996.1.
- Citrate <=> D-erythro-Isocitric acid in the cytosol. citrate hydroxymutase (EC 4.2.1.3, 4.2.1.4), encoded by PVU70996.1.
- L-Malate <=> H2O + Fumarate in the cytosol. (S)-malate hydro-lyase (fumarate-forming) (EC 4.2.1.2), encoded by PVU70600.1.
- Fumarate + Menaquinol 8 => Succinate + Menaquinone 8 in the cytosol. fumarate reductase (EC 1.3.5.1), encoded by PVU70843.1.
- Succinate + Ubiquinone-8 => Fumarate + Ubiquinol-8 in the cytosol. fumarate reductase complex (i.e. FRD, involved in anaerobic respiration, repressed in aerobic respiration) (EC 1.3.5.1), encoded by PVU70843.1.
- Fumarate + 2-Demethylmenaquinol 8 => Succinate + 2-Demethylmenaquinone 8 in the cytosol. fumarate reductase (EC 1.3.5.1), encoded by PVU70843.1.
- Succinate + Ubiquinone-6 => Fumarate + Ubiquinol-6 in the cytosol. Succinic dehydrogenase (EC 1.3.5.1), encoded by PVU70843.1.
- Fumarate [cytosol] + mql7 [extracellular space] <=> Succinate [cytosol] + Menaquinone 7 [extracellular space]. succinate dehydrogenase (menaquinol 7:0 proton) (EC 1.3.5.1), encoded by PVU70843.1.
- Fumarate [cytosol] + methymenaquinol 7 [extracellular space] => Succinate [cytosol] + methylmenaquinone 7 [extracellular space]. succinate dehydrogenase (methylmenaquinol 7: 0proton) (EC 1.3.5.1), encoded by PVU70843.1.

Genes: PVU70854.1, PVU70600.1, PVU70996.1, PVU70843.1